Aminosugar metabolism in Bacteroides sp 14 A
Subsystem of AGORA2 Bacteroides sp 14 A, a genome-scale metabolic model of Bacteroides sp 14 A, version 2.01. It holds 14 reactions and 36 genes.

- N-acetyl-D-glucosamine 6-phosphate(2-) + H2O => Acetate + D-Glucosamine 6-phosphate in the cytosol. N-Acetylglucosamine-6-Phosphate Deacetylase (EC 3.5.1.25), encoded by K429_RS0113775.
- D-Glucosamine 6-phosphate + H2O => D-Fructose 6-phosphate + Ammonium in the cytosol. Glucosamine-6-Phosphate Deaminase (EC 3.5.99.6), encoded by (K429_RS0113770 or K429_RS0104145 or K429_RS0106845 or K429_RS0117505) or K429_RS0122940.
- D-Fructose 6-phosphate + L-glutamine => D-Glucosamine 6-phosphate + L-glutamate in the cytosol. Glutamine-Fructose-6-Phosphate Transaminase (EC 2.6.1.16), encoded by K429_RS0126830.
- N,N-diacetylchitobiose + H2O <=> 2 N-acetyl-D-glucosamine in the cytosol. Hexosaminidase (EC 3.2.1.52), encoded by K429_RS0122915 or K429_RS0101210 or K429_RS0100820 or K429_RS0113760 or K429_RS0115845 or K429_RS0102095 or K429_RS0122960 or K429_RS0101215 or K429_RS0108225 or K429_RS0119065.
- N-acetyl-D-glucosamine <=> N-acetyl-D-mannosamine in the cytosol. N-Acetylglucosamine 2-Epimerase (EC 5.1.3.8), encoded by K429_RS0101305 or K429_RS0122880.
- N-acetyl-D-mannosamine + H2O + Phosphoenolpyruvate => N-acetylneuraminate + phosphate in the cytosol. N-acetylneuraminate synthase (EC 2.5.1.56, 4.1.3.19), encoded by K429_RS0123105 or K429_RS0112050.
- N-acetylneuraminate + CTP => CMP-N-acetyl-beta-neuraminate(2-) + Diphosphate in the cytosol. CMP Sialic Acid Synthase (EC 2.7.7.43), encoded by K429_RS0123090.
- H2O + UDP-N-acetyl-alpha-D-glucosamine(2-) <=> N-acetyl-D-mannosamine + H+ + UDP in the cytosol. UDP-N-acetyl-D-glucosamine 2-epimerase (Hydrolysis) (EC 3.2.1.183, 5.1.3.14, 5.1.3.7), encoded by K429_RS0102190 or K429_RS0123190 or K429_RS0123520.
- N-Acetyl-D-glucosamine 1-phosphate + H+ + UTP => Diphosphate + UDP-N-acetyl-alpha-D-glucosamine(2-) in the cytosol. UDP-N-Acetylglucosamine Diphosphorylase (EC 2.7.7.23), no gene assigned.
- UDP-N-acetyl-alpha-D-glucosamine(2-) <=> UDP-N-acetyl-D-mannosamine in the cytosol. UDP-N-acetylglucosamine 2-epimerase (EC 5.1.3.14), encoded by K429_RS0102190 or K429_RS0123190 or K429_RS0123520.
- UDP-N-acetyl-alpha-D-glucosamine(2-) <=> UDP-N-acetyl-D-galactosamine(2-) in the cytosol. UDP-N-Acetylglucosamine 4-Epimerase (EC 5.1.3.7), encoded by K429_RS0116890 or K429_RS0107020 or K429_RS0123215 or K429_RS0121775 or K429_RS0116895 or K429_RS0123160 or K429_RS0123855.
- (R)-3-Hydroxytetradecanoyl-[acyl-carrier protein] + UDP-N-acetyl-alpha-D-glucosamine(2-) <=> acyl carrier protein + UDP-3-O-(3-hydroxytetradecanoyl)-N-acetylglucosamine in the cytosol. UDP-N-acetylglucosamine acyltransferase (EC 2.3.1.129), encoded by K429_RS0117705 or K429_RS0109065.
- Phosphoenolpyruvate + UDP-N-acetyl-alpha-D-glucosamine(2-) <=> phosphate + UDP-N-acetyl-3-O-(1-carboxyvinyl)-D-glucosamine in the cytosol. UDP-N-acetylglucosamine 1-carboxyvinyltransferase (EC 2.5.1.7), encoded by K429_RS0104370.
- UDP-D-galactose(2-) => UDP-D-galacto-1,4-furanose in the cytosol. UDPgalactopyranose mutase (EC 5.4.99.9), encoded by K429_RS0116270.